One subsystem of Path2Models BMID000000141361, a genome-scale metabolic model of Escherichia fergusonii (strain ATCC 35469 / DSM 13698 / CDC 0568-73): 3 reactions and 5 genes.
The model assigns no subsystems; reactions are grouped by the KEGG pathway of their KEGG reaction, so a group may be only a fragment of its pathway. Arrows are two-way because the pipeline did not curate directions.

1. R05351, EC 1.1.1.-
   H(+) + NADH(2-) + acetyl-CoA(4-) ⇌ CoA + oxirane + NAD(+)  (intracellular)
   Genes: EFER_2666

2. trans-3-Chloro-2-propene-1-ol:NAD+ oxidoreductase, EC 1.1.1.1
   H(+) + NADH(2-) + trans-3-Chloroallyl aldehyde ⇌ 3-chloroprop-2-en-1-ol + NAD(+)  (intracellular)
   Genes: EFER_1495 or EFER_1582 or EFER_1714 or EFER_3583

3. cis-3-chloro-2-propene-1-ol:NAD+ oxidoreductase, EC 1.1.1.1
   H(+) + NADH(2-) + cis-3-Chloroallyl aldehyde ⇌ cis-3-chloroprop-2-en-1-ol + NAD(+)  (intracellular)
   Genes: EFER_1495 or EFER_1582 or EFER_1714 or EFER_3583

Genes: EFER_2666, EFER_1495, EFER_1582, EFER_1714, EFER_3583

Subsystem: Chloroalkane and chloroalkene degradation